miBC2022_Adlercreutzia_aquisgranensis_DSM108611-draft (thh32/MiMiC2): salicortin biosynthesis
Organism: an organism or community that the file does not name
6 reactions and 1 gene.

1. 4-hydroxybenzaldehyde:NAD+ oxidoreductase, EC 1.2.1.28
   H2O + NAD + p-Hydroxybenzaldehyde <=> 2 H+ + NADH + 4-Hydroxybenzoate  (cytosol)
   Genes: NODE_3_length_224018_cov_390.624977_140384_139110
   KEGG R01293; MetaNetX MNXR105209

2. Benzaldehyde:NAD+ oxidoreductase, EC 1.2.1.28
   H2O + NAD + Benzaldehyde <=> 2 H+ + NADH + Benzoate  (cytosol)
   Genes: NODE_3_length_224018_cov_390.624977_140384_139110
   KEGG R01419, R01486; MetaNetX MNXR96365

3. p-Methylbenzaldehyde:NADP+ oxidoreductase, EC 1.2.1.7
   H2O + NADP + p-Tolualdehyde <=> 2 H+ + NADPH + Toluate  (cytosol)
   Genes: NODE_3_length_224018_cov_390.624977_140384_139110
   KEGG R05289; MetaNetX MNXR109459

4. rxn03934, EC 1.2.1.7
   H2O + NADP + o-Tolualdehyde <=> 2 H+ + NADPH + o-Toluate  (cytosol)
   Genes: NODE_3_length_224018_cov_390.624977_140384_139110
   KEGG R05663; MetaNetX MNXR109745

5. rxn03935, EC 1.2.1.7
   H2O + NADP + m-Tolualdehyde <=> 2 H+ + NADPH + m-toluate  (cytosol)
   Genes: NODE_3_length_224018_cov_390.624977_140384_139110
   KEGG R05664; MetaNetX MNXR109746

6. 3-hydroxybenzaldehyde:NAD+ oxidoreductase, EC 1.2.1.28
   H2O + NAD + 3-Hydroxybenzaldehyde <=> 2 H+ + NADH + 3-Hydroxybenzoate  (cytosol)
   Genes: NODE_3_length_224018_cov_390.624977_140384_139110
   KEGG R07667; MetaNetX MNXR111262